Lipopolysaccharide Biosynthesis / Recycling in an organism or community that the file does not name
Subsystem of E. coli iJR904 (bioasp/meneco-pp), a genome-scale metabolic model of an organism or community that the file does not name. It holds 57 reactions.
The model file names no subsystems; reactions are grouped by the subsystem or pathway that their identifiers have in BiGG, VMH, KEGG or MetaCyc, so a group may be only a fragment of its pathway.

1. Enterobacterial common antigen polymerase (periplasm) (ECAP1pp)
   2 Undecaprenyl-diphospho N-acetylglucosamine-N-acetylmannosaminuronate-N-acetamido-4,6-dideoxy-D-galactose → Undecaprenyl diphosphate + H+ + (enterobacterial common antigen)x2 undecaprenyl-diphosphate  (periplasm)

2. Enterobacterial common antigen polymerase (periplasm) (ECAP2pp)
   (enterobacterial common antigen)x2 undecaprenyl-diphosphate + Undecaprenyl-diphospho N-acetylglucosamine-N-acetylmannosaminuronate-N-acetamido-4,6-dideoxy-D-galactose → (enterobacterial common antigen)x3 undecaprenyl-diphosphate + Undecaprenyl diphosphate + H+  (periplasm)

3. Enterobacterial common antigen polymerase (periplasm) (ECAP3pp)
   (enterobacterial common antigen)x3 undecaprenyl-diphosphate + Undecaprenyl-diphospho N-acetylglucosamine-N-acetylmannosaminuronate-N-acetamido-4,6-dideoxy-D-galactose → (enterobacterial common antigen)x4 undecaprenyl-diphosphate + Undecaprenyl diphosphate + H+  (periplasm)

4. Enterobacterial common antigen (x4) O-antigen ligase (periplasm) (ECA4OALpp)
   Core oligosaccharide lipid A + (enterobacterial common antigen)x4 undecaprenyl-diphosphate → (enterobacterial common antigen)x4 core oligosaccharide lipid A + Undecaprenyl diphosphate + H+  (periplasm)

5. Enterobacterial common antigen (x4) core oligosaccharide lipid A transport via ABC system (periplasm to extracellular) (ECA4COLIPAabctex)
   ATP C10H12N5O13P3 [cytosol] + H2O [cytosol] + (enterobacterial common antigen)x4 core oligosaccharide lipid A [periplasm] → ADP C10H12N5O10P2 [cytosol] + H+ [cytosol] + Phosphate [cytosol] + (enterobacterial common antigen)x4 core oligosaccharide lipid A [extraorganism]

6. Lipid A core kinase (periplasm) (COLIPAKpp)
   Core oligosaccharide lipid A + Undecaprenyl diphosphate → Undecaprenyl phosphate + Core oligosaccharide lipid A diphosphate  (periplasm)

7. Core oligosaccharide lipid A diphosphate transport via ABC system (periplasm to extracellular) (COLIPAPabctex)
   ATP C10H12N5O13P3 [cytosol] + H2O [cytosol] + Core oligosaccharide lipid A diphosphate [periplasm] → ADP C10H12N5O10P2 [cytosol] + H+ [cytosol] + Core oligosaccharide lipid A diphosphate [extraorganism] + Phosphate [cytosol]

8. Undecaprenyl phosphate transport (cytoplasm to periplasm) (UDCPPtppi)
   Undecaprenyl phosphate [periplasm] → Undecaprenyl phosphate [cytosol]

9. Undecaprenyl phosphate-L-Ara4FN transferase (UPLA4FNT)
   Undecaprenyl phosphate + Uridine 5''-diphospho-{beta}-4-deoxy-4-formamido-L-arabinose → Undecaprenyl phosphate-4-amino-4-formyl-L-arabinose + UDP C9H11N2O12P2  (cytosol)

10. Undecaprenyl phosphate-L-Ara4FN formylase (UPLA4FNF)
   H2O + Undecaprenyl phosphate-4-amino-4-formyl-L-arabinose → Undecaprenyl phosphate-4-amino-4-deoxy-L-arabinose + Formate  (cytosol)

11. Transport (cytoplasm to periplasm) (ULA4Ntppi)
   Undecaprenyl phosphate-4-amino-4-deoxy-L-arabinose [cytosol] → Undecaprenyl phosphate-4-amino-4-deoxy-L-arabinose [periplasm]

12. LA4NTpp
   Core oligosaccharide lipid A + Undecaprenyl phosphate-4-amino-4-deoxy-L-arabinose → 4-Amino-4-deoxy-L-arabinose modified core oligosaccharide lipid A + Undecaprenyl phosphate  (periplasm)

13. Arabinose modified core oligosaccharide lipid A transport via ABC system (periplasm to extracellular) (ACOLIPAabctex)
   ATP C10H12N5O13P3 [cytosol] + H2O [cytosol] + 4-Amino-4-deoxy-L-arabinose modified core oligosaccharide lipid A [periplasm] → ADP C10H12N5O10P2 [cytosol] + H+ [cytosol] + 4-Amino-4-deoxy-L-arabinose modified core oligosaccharide lipid A [extraorganism] + Phosphate [cytosol]

14. Endotoxin Synthesis (myristoyl transferase) (EDTXS4)
   KDO(2)-lipid IV(A) with palmitoleoyl + Myristoyl-ACP (n-C14:0ACP) → Cold adapted KDO(2)-lipid (A) + ACP  (cytosol)

15. UDP-N-acetylglucosamine acyltransferase (UAGAAT), EC 2.3.1.129
   (R)-3-Hydroxytetradecanoyl-[acyl-carrier protein] + UDP-N-acetyl-D-glucosamine ⇌ UDP-3-O-(3-hydroxytetradecanoyl)-N-acetylglucosamine + ACP  (cytosol)

16. UDP-3-O-acetylglucosamine deacetylase (UHGADA), EC 3.5.1.108
   H2O + UDP-3-O-(3-hydroxytetradecanoyl)-N-acetylglucosamine → Acetate + UDP-3-O-(3-hydroxytetradecanoyl)-D-glucosamine  (cytosol)

17. UDP-3-O-(3-hydroxymyristoyl)glucosamine acyltransferase (U23GAAT), EC 2.3.1.191
   (R)-3-Hydroxytetradecanoyl-[acyl-carrier protein] + UDP-3-O-(3-hydroxytetradecanoyl)-D-glucosamine → H+ + UDP-2,3-bis(3-hydroxytetradecanoyl)glucosamine + ACP  (cytosol)

18. Lipid A disaccaride synthase (LPADSS), EC 2.4.1.182
   2,3-Bis(3-hydroxytetradecanoyl)-beta-D-glucosaminyl 1-phosphate + UDP-2,3-bis(3-hydroxytetradecanoyl)glucosamine → H+ + Lipid A Disaccharide + UDP C9H11N2O12P2  (cytosol)

19. Tetraacyldisaccharide 4'kinase (TDSK), EC 2.7.1.130
   ATP C10H12N5O13P3 + Lipid A Disaccharide → ADP C10H12N5O10P2 + 2,3,2'3'-Tetrakis(beta-hydroxymyristoyl)-D-glucosaminyl-1,6-beta-D-glucosamine 1,4'-bisphosphate + H+  (cytosol)

20. 3-deoxy-D-manno-octulosonic acid transferase (MOAT), EC 2.4.99.12
   CMP-3-deoxy-D-manno-octulosonate + 2,3,2'3'-Tetrakis(beta-hydroxymyristoyl)-D-glucosaminyl-1,6-beta-D-glucosamine 1,4'-bisphosphate → H+ + KDO-lipid IV(A) + CMP C9H12N3O8P  (cytosol)

21. 3-deoxy-D-manno-octulosonic acid transferase (MOAT2), EC 2.4.99.13
   CMP-3-deoxy-D-manno-octulosonate + KDO-lipid IV(A) → H+ + KDO(2)-lipid IV(A) + CMP C9H12N3O8P  (cytosol)

22. Endotoxin Synthesis (lauroyl transferase) (EDTXS1), EC 2.3.1.241
   Dodecanoyl-ACP (n-C12:0ACP) + KDO(2)-lipid IV(A) → ACP + KDO(2)-lipid IV(A) with laurate  (cytosol)

23. Endotoxin Synthesis (myristoyl transferase) (EDTXS2), EC 2.3.1.243
   KDO(2)-lipid IV(A) with laurate + Myristoyl-ACP (n-C14:0ACP) → KDO(2)-lipid (A) + ACP  (cytosol)

24. Heptosyltransferase I (LPS core synthesis) (HEPT1), EC 2.4
   adphep-LD + KDO(2)-lipid (A) → ADP C10H12N5O10P2 + H+ + Heptosyl-kdo2-lipidA  (cytosol)

25. Lipid A transport via ABC system (periplasm) (LIPAabcpp)
   ATP C10H12N5O13P3 [cytosol] + H2O [cytosol] + KDO(2)-lipid (A) [cytosol] → ADP C10H12N5O10P2 [cytosol] + KDO(2)-lipid (A) [periplasm] + H+ [cytosol] + Phosphate [cytosol]

26. Lipid A transport via ABC system (periplasm to extracellular) (LIPAabctex)
   ATP C10H12N5O13P3 [cytosol] + H2O [cytosol] + KDO(2)-lipid (A) [periplasm] → ADP C10H12N5O10P2 [cytosol] + H+ [cytosol] + KDO(2)-lipid (A) [extraorganism] + Phosphate [cytosol]

27. Lipid A:hexadecanoate transferase (n-C16:0) (extracellular membrane) (LIPAHTex)
   H+ + Hexadecanoate (n-C16:0) + KDO(2)-lipid (A) → Hepta-acylated KDO(2)-lipid (A) + H2O  (extraorganism)

28. Phosphoethanolamine transferase (c-C16:1) (PETNT161pp)
   KDO(2)-lipid (A) + Phosphatidylethanolamine (dihexadec-9enoyl, n-C16:1) → 1,2-Diacyl-sn-glycerol (dihexadec-9-enoyl, n-C16:1) + Phosphoethanolamine KDO(2)-lipid (A)  (periplasm)

29. UDP-sugar hydrolase (USHD), EC 3.6.1.54
   H2O + UDP-2,3-bis(3-hydroxytetradecanoyl)glucosamine → 2,3-Bis(3-hydroxytetradecanoyl)-beta-D-glucosaminyl 1-phosphate + 2 H+ + UMP C9H11N2O9P  (cytosol)

30. Lipid (cold) A transport via ABC system (periplasm) (LIPACabcpp)
   ATP C10H12N5O13P3 [cytosol] + H2O [cytosol] + Cold adapted KDO(2)-lipid (A) [cytosol] → ADP C10H12N5O10P2 [cytosol] + H+ [cytosol] + Cold adapted KDO(2)-lipid (A) [periplasm] + Phosphate [cytosol]

31. Glucosyltransferase III (LPS core synthesis) (GLCTR3)
   Glucosyl-galactosyl-glucosyl-inner core oligosaccharide lipid A + UDPglucose → H+ + Glucosyl-glucosyl-galactosyl-glucosyl-inner core oligosaccharide lipid A + UDP C9H11N2O12P2  (cytosol)

32. Heptosyltransferase IV (LPS core synthesis) (HEPT4), EC 2.4.1.56
   adphep-LD + Glucosyl-glucosyl-galactosyl-glucosyl-inner core oligosaccharide lipid A → ADP C10H12N5O10P2 + H+ + Core oligosaccharide lipid A  (cytosol)

33. Core oligosaccharide lipid A transport via ABC system (periplasm) (COLIPAabcpp)
   ATP C10H12N5O13P3 [cytosol] + Core oligosaccharide lipid A [cytosol] + H2O [cytosol] → ADP C10H12N5O10P2 [cytosol] + H+ [cytosol] + Core oligosaccharide lipid A [periplasm] + Phosphate [cytosol]

34. Core oligosaccharide lipid A transport via ABC system (periplasm to extracellular) (COLIPAabctex)
   ATP C10H12N5O13P3 [cytosol] + H2O [cytosol] + Core oligosaccharide lipid A [periplasm] → ADP C10H12N5O10P2 [cytosol] + H+ [cytosol] + Core oligosaccharide lipid A [extraorganism] + Phosphate [cytosol]

35. O16 anitgen (x4) ligase (periplasm) (O16A4Lpp)
   Core oligosaccharide lipid A + (O16 antigen)x4 undecaprenyl diphosphate → Undecaprenyl diphosphate + (O16 antigen)x4 core oligosaccharide lipid A + H+  (periplasm)

36. O16 antigen (x4) core oligosaccharide lipid A transport via ABC system (periplasm to extracellular) (O16A4COLIPAabctex)
   ATP C10H12N5O13P3 [cytosol] + H2O [cytosol] + (O16 antigen)x4 core oligosaccharide lipid A [periplasm] → (O16 antigen)x4 core oligosaccharide lipid A [extraorganism] + ADP C10H12N5O10P2 [cytosol] + H+ [cytosol] + Phosphate [cytosol]

37. D-glycero-D-manno-heptose 7-phosphate kinase (GMHEPK)
   ATP C10H12N5O13P3 + D-Glycero-D-manno-heptose 7-phosphate → ADP C10H12N5O10P2 + H+ + D-Glycero-D-manno-heptose 1,7-bisphosphate  (cytosol)

38. D-glycero-D-manno-heptose 1,7-bisphosphate phosphatase (GMHEPPA)
   D-Glycero-D-manno-heptose 1,7-bisphosphate + H2O → D-Glycero-D-manno-heptose 1-phosphate + Phosphate  (cytosol)

39. LPS heptose kinase I (LPS core synthesis) (HEPK1)
   ATP C10H12N5O13P3 + Heptosyl-heptosyl-kdo2-lipidA → ADP C10H12N5O10P2 + H+ + Phospho-heptosyl-heptosyl-kdo2-lipidA  (cytosol)

40. LPS heptose kinase II (LPS core synthesis) (HEPK2)
   ATP C10H12N5O13P3 + Heptosyl-phospho-heptosyl-heptosyl-kdo2-lipidA → ADP C10H12N5O10P2 + Phospho-heptosyl-phospho-heptosyl-heptosyl-kdo2-lipidA + H+  (cytosol)

41. KDO(2)-lipid IV A transport via ABC system (periplasm to extracellular) (K2L4Aabctex)
   ATP C10H12N5O13P3 [cytosol] + H2O [cytosol] + KDO(2)-lipid IV(A) [periplasm] → ADP C10H12N5O10P2 [cytosol] + H+ [cytosol] + KDO(2)-lipid IV(A) [extraorganism] + Phosphate [cytosol]

42. 3-deoxy -D-manno-octulosonic -acid 8-phosphate synthase (KDOPS), EC 2.5.1.55
   D-Arabinose 5-phosphate + H2O + Phosphoenolpyruvate → 3-Deoxy-D-manno-octulosonate 8-phosphate + Phosphate  (cytosol)

43. 3-deoxy-manno-octulosonate-8-phosphatase (KDOPP), EC 3.1.3.45
   H2O + 3-Deoxy-D-manno-octulosonate 8-phosphate → Phosphate + 3-Deoxy-D-manno-2-octulosonate  (cytosol)

44. 3-deoxy-manno-octulosonate cytidylyltransferase (KDOCT2), EC 2.7.7.38
   CTP C9H12N3O14P3 + 3-Deoxy-D-manno-2-octulosonate → CMP-3-deoxy-D-manno-octulosonate + Diphosphate  (cytosol)

45. O16 antigen polymerase (periplasm) (O16AP1pp)
   2 O16 antigen undecaprenyl diphosphate → (O16 antigen)x2 undecaprenyl diphosphate + Undecaprenyl diphosphate + H+  (periplasm)

46. O16 antigen polymerase (periplasm) (O16AP2pp)
   (O16 antigen)x2 undecaprenyl diphosphate + O16 antigen undecaprenyl diphosphate → (O16 antigen)x3 undecaprenyl diphosphate + Undecaprenyl diphosphate + H+  (periplasm)

47. O16 antigen polymerase (periplasm) (O16AP3pp)
   (O16 antigen)x3 undecaprenyl diphosphate + O16 antigen undecaprenyl diphosphate → Undecaprenyl diphosphate + (O16 antigen)x4 undecaprenyl diphosphate + H+  (periplasm)

48. Rhamanosyl-N-acetylglucosamyl-undecaprenyl diphosphate O-acetyltransferase (LPS O16 antigen biosynthesis) (O16AT)
   Acetyl-CoA + Rhamanosyl-N-acetylglucosamyl-undecaprenyl diphosphate → O-acetyl-rhamanosyl-N-acetylglucosamyl-undecaprenyl diphosphate + Coenzyme A  (cytosol)

49. Glucosyltransferase I (LPS O16 antigen biosynthesis) (O16GLCT1)
   O-acetyl-rhamanosyl-N-acetylglucosamyl-undecaprenyl diphosphate + UDPglucose → H+ + Glucosyl-O-acetyl-rhamanosyl-N-acetylglucosamyl-undecaprenyl diphosphate + UDP C9H11N2O12P2  (cytosol)

50. Galactofuranosyltransferase (LPS O16 antigen biosynthesis) (O16GALFT)
   Glucosyl-O-acetyl-rhamanosyl-N-acetylglucosamyl-undecaprenyl diphosphate + UDP-D-galacto-1,4-furanose → H+ + Galactofuranosyl-glucosyl-O-acetyl-rhamanosyl-N-acetylglucosamyl-undecaprenyl diphosphate + UDP C9H11N2O12P2  (cytosol)

51. Glucosyltransferase II (LPS O16 antigen biosynthesis) (O16GLCT2)
   Galactofuranosyl-glucosyl-O-acetyl-rhamanosyl-N-acetylglucosamyl-undecaprenyl diphosphate + UDPglucose → H+ + O16 antigen undecaprenyl diphosphate + UDP C9H11N2O12P2  (cytosol)

52. Rhamnosyltransferase I (LPS core biosynthesis) (RHAT1)
   DTDP-L-rhamnose + Kdo-phospho-heptosyl-phospho-heptosyl-heptosyl-kdo2-lipidA → H+ + Inner core oligosaccharide lipid A (E coli) + DTDP C10H13N2O11P2  (cytosol)

53. Glucosyltransferase I (LPS core synthesis) (GLCTR1)
   Inner core oligosaccharide lipid A (E coli) + UDPglucose → H+ + UDP C9H11N2O12P2 + Glucosyl-inner core oligosaccharide lipid A  (cytosol)

54. Galactosyltransferase I (LPS core synthesis) (GALT1)
   Glucosyl-inner core oligosaccharide lipid A + UDPglucose → H+ + Galactosyl-glucosyl-inner core oligosaccharide lipid A + UDP C9H11N2O12P2  (cytosol)

55. UDP-glucuronate C-4'' decarboxylase (UDPGDC), EC 1.1.1.305
   Nicotinamide adenine dinucleotide + UDP-D-glucuronate → CO2 + UDP-4-keto-pyranose + Nicotinamide adenine dinucleotide - reduced  (cytosol)

56. UDP-4''-ketopentose:UDP-4-amino-4-deoxy-L-arabinose aminotransferase (UDPKAAT), EC 2.6.1.87
   glu-L + UDP-4-keto-pyranose ⇌ Uridine 5''-diphospho-{beta}-4-deoxy-4-amino-L-arabinose + 2-Oxoglutarate  (cytosol)

57. UDP-L-Ara4N formyltransferase (ULA4NFT), EC 2.1.2.13
   10-Formyltetrahydrofolate + Uridine 5''-diphospho-{beta}-4-deoxy-4-amino-L-arabinose → H+ + Uridine 5''-diphospho-{beta}-4-deoxy-4-formamido-L-arabinose + 5,6,7,8-Tetrahydrofolate  (cytosol)